One subsystem of Lactobacillus_coryniformis_subsp_coryniformis_CECT_5711 (opencobra/cobratoolbox), a genome-scale metabolic model of Loigolactobacillus coryniformis: 5 reactions and 8 genes.

1. ferroxidase, EC 1.16.3.1
   4 H+ + O2 + 4 Fe2+ → 2 H2O + 4 Fe3+  (cytosol)
   Genes: g.25201.CDS.1433 or g.25201.CDS.258

2. flavin reductase (NAD), EC 1.5.1.36, 1.5.1.41
   H+ + NADH + Riboflavin → NAD+ + Reduced riboflavin  (cytosol)
   Genes: g.25201.CDS.924 or g.25201.CDS.769

3. GTP diphosphokinase, EC 2.7.6.5
   ATP + GTP → H+ + AMP + Guanosine 3-diphosphate 5-triphosphate  (cytosol)
   Genes: g.25201.CDS.28 or g.25201.CDS.1519

4. riboflavin kinase, EC 2.7.1.26
   ATP + Riboflavin → H+ + ADP + FMN  (cytosol)
   Genes: (g.25201.CDS.2069 or g.25201.CDS.207) and (g.25201.CDS.2069 or g.25201.CDS.207)

5. FMN adenylyltransferase, EC 2.7.7.2
   H+ + ATP + FMN → Diphosphate + FAD  (cytosol)
   Genes: (g.25201.CDS.207 or g.25201.CDS.2069) and (g.25201.CDS.2069 or g.25201.CDS.207)

Genes: g.25201.CDS.1433, g.25201.CDS.258, g.25201.CDS.924, g.25201.CDS.769, g.25201.CDS.207, g.25201.CDS.2069, g.25201.CDS.28, g.25201.CDS.1519

Subsystem: Vitamin B2 metabolism